Glutathione metabolism in Akkermansia muciniphila (metagenomic species pangenome msp_0025)
Subsystem of Gut microbiome atlas model msp_0025, a genome-scale metabolic model of Akkermansia muciniphila (metagenomic species pangenome msp_0025). It holds 6 reactions.
The model file names no subsystems; reactions are grouped by the subsystem or pathway that their identifiers have in BiGG, VMH, KEGG or MetaCyc, so a group may be only a fragment of its pathway.

- NADP + Isocitrate → NADPH + CO2 + 2-Oxoglutarate in the cytosol. Isocitrate:NADP+ oxidoreductase (decarboxylating) (EC 1.1.1.42), no gene assigned.
- H2O + GSH ⇌ L-Glutamate + Cys-Gly in the cytosol. glutathione hydralase (periplasmic) (EC 2.3.2.2, 3.4.11.4), no gene assigned.
- H2O + Cys-Gly ⇌ Glycine + L-Cysteine in the cytosol. membrane alanyl aminopeptidase (EC 3.4.11.2, 3.4.11.1, 3.4.11.23, 3.4.13.3), no gene assigned.
- GSH + L-Amino acid ⇌ Cys-Gly + (5-L-Glutamyl)-L-amino acid in the cytosol. (5-Glutamyl)-peptide:amino-acid 5-glutamyltransferase (EC 2.3.2.2), no gene assigned.
- H2O + 2'-Deoxyribonucleoside diphosphate + Tryparedoxin disulfide → 2 H+ + Ribonucleoside diphosphate + Tryparedoxin in the cytosol. 2'-deoxyribonucleoside-diphosphate:tryparedoxin-disulfide (EC 1.17.4.1), no gene assigned.
- TSH + Ribonucleoside diphosphate → H2O + TSST + 2'-Deoxyribonucleoside diphosphate in the cytosol. 2'-deoxyribonucleoside-diphosphate:trypanothione-disulfide (EC 1.17.4.1), no gene assigned.